AGORA2 Escherichia coli LF82: Aminosugar metabolism
Organism: Escherichia coli LF82
19 reactions and 31 genes.

reaction | equation | compartment | EC | gene rule | PMID
ACNML: N-Acetylneuraminate lyase | N-acetylneuraminate → N-acetyl-D-mannosamine + Pyruvate | cytosol | 4.1.3.3 | (WP_000224704.1 or LF82_RS16860) or (WP_000224704.1 or LF82_RS16860) | -
AMANK: N-Acetyl-D-Mannosamine Kinase | N-acetyl-D-mannosamine + ATP → N-acetyl-D-mannosamine 6-phosphate(2-) + ADP + H+ | cytosol | 2.7.1.60 | WP_000209059.1 or LF82_RS16845 | -
AMANAPEr: N-acetylmannosamine 6-phosphate epimerase | N-acetyl-D-mannosamine 6-phosphate(2-) ⇌ N-acetyl-D-glucosamine 6-phosphate(2-) | cytosol | 5.1.3.9 | LF82_RS16850 | -
ACGAMPM: Phosphoacetylglucosamine Mutase | N-acetyl-D-glucosamine 6-phosphate(2-) ⇌ N-Acetyl-D-glucosamine 1-phosphate | cytosol | 5.4.2.3 | WP_000090647.1 or LF82_RS23425 or WP_000816461.1 | -
UAGDP: UDP-N-Acetylglucosamine Diphosphorylase | N-Acetyl-D-glucosamine 1-phosphate + H+ + UTP → Diphosphate + UDP-N-acetyl-alpha-D-glucosamine(2-) | cytosol | 2.7.7.23 | 591946.4.3809_5_4.peg | -
UAG2E: UDP-N-acetylglucosamine 2-epimerase | UDP-N-acetyl-alpha-D-glucosamine(2-) ⇌ UDP-N-acetyl-D-mannosamine | cytosol | 5.1.3.14 | LF82_RS19855 or WP_000866670.1 | -
UACMAMAT: beta-1,4-N-acetylmannosaminyltransferase | UDP-N-acetyl-D-mannosamine + Undecaprenyl diphospho N-acetyl-glucosamine ⇌ N-Acetyl-beta-D-mannosaminyl-1,4-N-acetyl-D- glucosaminyldiphosphoundecaprenol + H+ + UDP | cytosol | 2.4.1.187 | LF82_RS10755 | -
UACMAMO: UDP-N-acetyl-D-mannosamine oxidoreductase | H2O + 2 NAD+ + UDP-N-acetyl-D-mannosamine → 3 H+ + 2 NADH + UDP-N-acetyl-D-mannosaminouronate | cytosol | 1.1.1.336 | WP_000006609.1 or LF82_RS19860 | -
UAG2EMA: UDP-N-acetyl-D-glucosamine 2-epimerase (Hydrolysis) | H2O + UDP-N-acetyl-alpha-D-glucosamine(2-) ⇌ N-acetyl-D-mannosamine + H+ + UDP | cytosol | 3.2.1.183, 5.1.3.14, 5.1.3.7 | LF82_RS19855 or WP_000866670.1 | -
AMAPH: N-Acetyl-D-mannosamine 6-phosphate hydrolase | N-acetyl-D-mannosamine + phosphate ⇌ N-acetyl-D-mannosamine 6-phosphate(2-) + H2O | cytosol | - | WP_001298457.1 | -
UAG4E: UDP-N-Acetylglucosamine 4-Epimerase | UDP-N-acetyl-alpha-D-glucosamine(2-) ⇌ UDP-N-acetyl-D-galactosamine(2-) | cytosol | 5.1.3.7 | LF82_RS03580 or (WP_001265443.1 or LF82_RS03580) | -
UAGAAT: UDP-N-acetylglucosamine acyltransferase | (R)-3-Hydroxytetradecanoyl-[acyl-carrier protein] + UDP-N-acetyl-alpha-D-glucosamine(2-) ⇌ acyl carrier protein + UDP-3-O-(3-hydroxytetradecanoyl)-N-acetylglucosamine | cytosol | 2.3.1.129 | WP_000565966.1 or LF82_RS00945 | -
UAGCVT_r: UDP-N-acetylglucosamine 1-carboxyvinyltransferase (EC 2.5.1.7) | Phosphoenolpyruvate + UDP-N-acetyl-alpha-D-glucosamine(2-) ⇌ phosphate + UDP-N-acetyl-3-O-(1-carboxyvinyl)-D-glucosamine | cytosol | 2.5.1.7 | LF82_RS16710 or WP_000357259.1 | -
AGDC: N-Acetylglucosamine-6-Phosphate Deacetylase | N-acetyl-D-glucosamine 6-phosphate(2-) + H2O → Acetate + D-Glucosamine 6-phosphate | cytosol | 3.5.1.25 | WP_001298321.1 or WP_000271158.1 or LF82_RS03160 | -
G6PDA: Glucosamine-6-Phosphate Deaminase | D-Glucosamine 6-phosphate + H2O → D-Fructose 6-phosphate + Ammonium | cytosol | 3.5.99.6 | WP_001237065.1 or LF82_RS03165 or WP_000766876.1 | -
GF6PTA: Glutamine-Fructose-6-Phosphate Transaminase | D-Fructose 6-phosphate + L-glutamine → D-Glucosamine 6-phosphate + L-glutamate | cytosol | 2.6.1.16 | 591946.4.3808.peg | -
AHEXASE3: Hexosaminidase | N,N-diacetylchitobiose + H2O ⇌ 2 N-acetyl-D-glucosamine | cytosol | 3.2.1.52 | WP_000529298.1 | -
G4E: UDPglucosamine 4-epimerase | UDP-glucosamine ⇌ UDP-galactosamine | cytosol | - | LF82_RS03580 or WP_001265443.1 | -
HEX10: Hexokinase (D-Glucosamine:ATP) | ATP + D-Glucosamine → ADP + D-Glucosamine 6-phosphate + H+ | cytosol | 2.7.1.1, 2.7.1.8 | LF82_RS11410 or WP_001207098.1 | -